# Phospholipid Biosynthesis CL(14:0/18:1(9Z)/19:0cycw7/14:0) (SMP0632086)

Organism: Kingella oralis ATCC 51147
Category: Metabolite Pathway / Metabolic
Propagated by homology from SMP0001065

## Reactions among these elements
1. PG(19:0cycw7/14:0) + PG(14:0/18:1(9Z)) => Glycerol + CL(14:0/18:1(9Z)/19:0cycw7/14:0); catalysed by cardiolipin synthase
2. LysoPA(14:0/0:0) + Oleoyl-CoA => Coenzyme A + PA(14:0/18:1(9Z)); catalysed by 1-Acyl-sn-glycerol-3-phosphate acyltransferase
3. PA(14:0/18:1(9Z)) + Hydrogen Ion + Cytidine triphosphate => Pyrophosphate + CDP-DG(14:0/18:1(9Z)); catalysed by Phosphatidate cytidylyltransferase

## Proteins
Glycerol-3-phosphate dehydrogenase [NAD(P)+]; 1-acyl-sn-glycerol-3-phosphate acyltransferase; Phosphatidate cytidylyltransferase; Cardiolipin synthase; Phosphatidylserine decarboxylase proenzyme; CDP-diacylglycerol--glycerol-3-phosphate 3-phosphatidyltransferase; Phosphatidylglycerophosphatase A; Pyruvate dehydrogenase

## Genes in the diagram
gpsA, GCWU000324_00317, GCWU000324_00762, cdsA, GCWU000324_02962, psd, pgsA, GCWU000324_01953, pgpA, GCWU000324_01096

## Metabolites
acyl-[acp] ; a holo-[acyl-carrier protein]; CDP-DG(14:0/18:1(9Z)); CDP-DG(19:0cycw7/14:0); CL(14:0/18:1(9Z)/19:0cycw7/14:0); Cytidine monophosphate; Cytidine triphosphate; Dihydroxyacetone phosphate; Ethanolamine; Glycerol; Glycerol 3-phosphate; L-Serine; LysoPA(14:0/0:0); NADP; NADPH; Oleoyl-CoA; PA(14:0/18:1(9Z)); PE(14:0/18:1(9Z)); PG(14:0/18:1(9Z)); PG(19:0cycw7/14:0); PGP(19:0cycw7/14:0); Protein; PS(14:0/18:1(9Z)); Tetradecanoyl-CoA 

## Description
Phospholipids are membrane components in E. coli. The major phospholipids of E. coli are phosphatidylethanolamine, phosphatidylglycerol, and cardiolipin. All phospholipids contain sn-glycerol-3-phosphate esterified with fatty acids at the sn-1 and sn-2 positions. The reaction starts from a glycerone phosphate (dihydroxyacetone phosphate) produced in glycolysis. The glycerone phosphate is transformed into an sn-glycerol 3-phosphate (glycerol 3 phosphate) by NADPH-driven glycerol-3-phosphate dehydrogenase. sn-Glycerol 3-phosphate is transformed to a 1-acyl-sn-glycerol 3-phosphate (lysophosphatidic acid). This can be achieved by an sn-glycerol-3-phosphate acyltransferase that interacts either with a long-chain acyl-CoA or with an acyl-[acp]. The 1-acyl-sn-glycerol 3-phosphate is transformed into a 1,2-diacyl-sn-glycerol 3-phosphate (phosphatidic acid) through a 1-acylglycerol-3-phosphate O-acyltransferase. This compound is then converted into a CPD-diacylglycerol through a CTP phosphatidate cytididyltransferase. CPD-diacylglycerol can be transformed either into an L-1-phosphatidylserine or an L-1-phosphatidylglycerol-phosphate through a phosphatidylserine synthase or a phosphatidylglycerophosphate synthase, respectively. The L-1-phosphatidylserine transforms into L-1-phosphatidylethanolamine through a phosphatidylserine decarboxylase. On the other hand, L-1-phosphatidylglycerol-phosphate gets transformed into an L-1-phosphatidyl-glycerol through a phosphatidylglycerophosphatase. These 2 products combine to produce a cardiolipin and an ethanolamine. The L-1 phosphatidyl-glycerol can also interact with cardiolipin synthase resulting in a glycerol and a cardiolipin.